Pathway: Biosynthesis of secondary metabolites - Acinetobacter lwoffii (part 2 of 2)
KEGG pathway alw01110
Organism: Acinetobacter lwoffii (Prokaryotes > Bacteria > other Gammaproteobacteria > Acinetobacter)
Derived from the reference map by orthology, which does not show that the pathway is active here.

[Further reactions]
trans,trans-Farnesyl diphosphate <=> di-trans,poly-cis-Undecaprenyl diphosphate. trans,trans-Farnesyl diphosphate + 8 Isopentenyl diphosphate <=> di-trans,poly-cis-Undecaprenyl diphosphate + 8 Diphosphate (R06447, EC 2.5.1.31). Catalysed by undecaprenyl diphosphate synthase: uppS (FOB21_16565).
trans,trans-Farnesyl diphosphate <=> all-trans-Octaprenyl diphosphate. trans,trans-Farnesyl diphosphate + 5 Isopentenyl diphosphate <=> all-trans-Octaprenyl diphosphate + 5 Diphosphate (R09248, EC 2.5.1.90). Catalysed by octaprenyl-diphosphate synthase: FOB21_05755.
Acyl-carrier protein + Malonyl-CoA <=> Malonyl-[acyl-carrier protein]. Malonyl-CoA + Acyl-carrier protein <=> CoA + Malonyl-[acyl-carrier protein] (R01626, EC 2.3.1.39). Catalysed by [acyl-carrier-protein] S-malonyltransferase: fabD (FOB21_13260).
Acetyl-CoA <=> Malonyl-CoA. ATP + Acetyl-CoA + HCO3- <=> ADP + Orthophosphate + Malonyl-CoA (R00742, EC 6.4.1.2). Catalysed by acetyl-CoA carboxylase, biotin carboxylase subunit: accC (FOB21_01185); acetyl-CoA carboxylase carboxyl transferase subunit alpha: FOB21_12760; acetyl-CoA carboxylase carboxyl transferase subunit beta: FOB21_06840; acetyl-CoA carboxylase biotin carboxyl carrier protein: accB (FOB21_01190).
Acetaldehyde <=> Acetate. Acetaldehyde + NAD+ + H2O <=> Acetate + NADH + H+ (R00710, EC 1.2.1.3). Catalysed by aldehyde dehydrogenase (NAD+): FOB21_03025.
Acetate <=> Acetyl-CoA. ATP + Acetate + CoA <=> AMP + Diphosphate + Acetyl-CoA (R00235, EC 6.2.1.1). Catalysed by acetyl-CoA synthetase: FOB21_01435, FOB21_02715, acs (FOB21_10735).
Propanoyl-CoA + Acetyl-CoA <=> 2-Methylacetoacetyl-CoA. Propanoyl-CoA + Acetyl-CoA <=> CoA + 2-Methylacetoacetyl-CoA (R00927, EC 2.3.1.16). Catalysed by acetyl-CoA acyltransferase: fadA.
Acetaldehyde <=> Acetate. Acetaldehyde + NADP+ + H2O <=> Acetate + NADPH + H+ (R00711, EC 1.2.1.-). Catalysed by aldehyde dehydrogenase: FOB21_00245, FOB21_09360.
Malonyl-CoA <=> Dodecanoyl-[acyl-carrier protein]. Malonyl-CoA + Acetyl-CoA <=> Dodecanoyl-[acyl-carrier protein] (R11671). Catalysed by 3-oxoacyl-[acyl-carrier protein] reductase: FOB21_02920, fabG (FOB21_13265), FOB21_14610; enoyl-[acyl-carrier protein] reductase I: FOB21_12250; [acyl-carrier-protein] S-malonyltransferase: fabD.
L-Aspartate <=> Oxaloacetate. L-Aspartate + 2-Oxoglutarate <=> Oxaloacetate + L-Glutamate (R00355, EC 2.6.1.1). Catalysed by aspartate aminotransferase: FOB21_04625.
Pyruvate <=> Phosphoenolpyruvate. ATP + Pyruvate + H2O <=> AMP + Phosphoenolpyruvate + Orthophosphate (R00199, EC 2.7.9.2). Catalysed by pyruvate, water dikinase: ppsA (FOB21_02775).
Pyruvate <=> Acetyl-CoA. Pyruvate + CoA + NAD+ <=> Acetyl-CoA + CO2 + NADH + H+ (R00209, EC 1.2.1.104). Catalysed by pyruvate dehydrogenase E1 component: aceE (FOB21_10640); dihydrolipoyl dehydrogenase: FOB21_07105, lpdA; pyruvate dehydrogenase E2 component (dihydrolipoyllysine-residue acetyltransferase): FOB21_10645.
Oxaloacetate <=> Phosphoenolpyruvate. GTP + Oxaloacetate <=> GDP + Phosphoenolpyruvate + CO2 (R00431, EC 4.1.1.32). Catalysed by phosphoenolpyruvate carboxykinase (GTP): FOB21_14560.
Oxaloacetate <=> Phosphoenolpyruvate. ITP + Oxaloacetate <=> IDP + Phosphoenolpyruvate + CO2 (R00726, EC 4.1.1.32). Catalysed by phosphoenolpyruvate carboxykinase (GTP): FOB21_14560.
L-Tyrosine <=> 3-(4-Hydroxyphenyl)pyruvate. L-Tyrosine + 2-Oxoglutarate <=> 3-(4-Hydroxyphenyl)pyruvate + L-Glutamate (R00734, EC 2.6.1.1, 2.6.1.9). Catalysed by aspartate aminotransferase: FOB21_04625; histidinol-phosphate aminotransferase: FOB21_04060, FOB21_12890.
Dimethylallyl diphosphate <=> tRNA containing 6-isopentenyladenosine. Dimethylallyl diphosphate + tRNA adenine <=> Diphosphate + tRNA containing 6-isopentenyladenosine (R01122, EC 2.5.1.75). Catalysed by tRNA dimethylallyltransferase: miaA (FOB21_03210).
Dimethylallyl diphosphate <=> 1-Hydroxy-2-methyl-2-butenyl 4-diphosphate. Dimethylallyl diphosphate + 2 Oxidized ferredoxin + H2O <=> 1-Hydroxy-2-methyl-2-butenyl 4-diphosphate + 2 Reduced ferredoxin + 2 H+ (R08210, EC 1.17.7.4). Catalysed by 4-hydroxy-3-methylbut-2-en-1-yl diphosphate reductase: ispH.
Menaquinone <=> Menaquinol. Menaquinone + H+ + NADH <=> Menaquinol + NAD+ (R02964, EC 1.6.5.2). Catalysed by NAD(P)H dehydrogenase (quinone): FOB21_05545, wrbA (FOB21_07295).
Isochorismate <=> Salicylate. Isochorismate <=> Salicylate + Pyruvate (R06602, EC 4.2.99.21). Catalysed by isochorismate pyruvate lyase: FOB21_09735.
Phylloquinol <=> Phylloquinone. Phylloquinone + NADH + H+ <=> Phylloquinol + NAD+ (R03816, EC 1.6.5.2). Catalysed by NAD(P)H dehydrogenase (quinone): FOB21_05545, wrbA.
L-Valine <=> 3-Methyl-2-oxobutanoic acid. L-Valine + Pyruvate <=> 3-Methyl-2-oxobutanoic acid + L-Alanine (R01215, EC 2.6.1.66). Catalysed by alanine-synthesizing transaminase: FOB21_03880.
2-Oxoglutarate <=> Succinyl-CoA. 2-Oxoglutarate + CoA + NAD+ <=> Succinyl-CoA + CO2 + NADH + H+ (R08549, EC 1.2.1.105). Catalysed by 2-oxoglutarate dehydrogenase E1 component: FOB21_14445; dihydrolipoyl dehydrogenase: FOB21_07105, lpdA; 2-oxoglutarate dehydrogenase E2 component (dihydrolipoamide succinyltransferase): odhB (FOB21_14450).
L-Glutamate <=> 2-Oxoglutarate. 2 L-Glutamate + NADP+ <=> L-Glutamine + 2-Oxoglutarate + NADPH + H+ (R00114, EC 1.4.1.13). Catalysed by glutamate synthase (NADPH) large chain: gltB (FOB21_08040); glutamate synthase (NADPH) small chain: FOB21_08035.
L-Glutamate <=> L-Glutamyl 5-phosphate. ATP + L-Glutamate <=> ADP + L-Glutamyl 5-phosphate (R00239, EC 2.7.2.11). Catalysed by glutamate 5-kinase: FOB21_15370.
L-Glutamate <=> N-Acetyl-L-glutamate. Acetyl-CoA + L-Glutamate <=> CoA + N-Acetyl-L-glutamate (R00259, EC 2.3.1.1). Catalysed by glutamate N-acetyltransferase / amino-acid N-acetyltransferase: argJ (FOB21_06805); amino-acid N-acetyltransferase: FOB21_10210.
N-Acetyl-L-glutamate <=> N-Acetyl-L-glutamate 5-phosphate. ATP + N-Acetyl-L-glutamate <=> ADP + N-Acetyl-L-glutamate 5-phosphate (R02649, EC 2.7.2.8). Catalysed by acetylglutamate kinase: argB (FOB21_13420).
L-Glutamate + L-Aspartate 4-semialdehyde <=> 2-Oxoglutarate + L-2,4-Diaminobutanoate (R06977, EC 2.6.1.76). Catalysed by diaminobutyrate-2-oxoglutarate transaminase: FOB21_15385.
Links L-2,4-Diaminobutanoate and 1,3-Diaminopropane. L-2,4-Diaminobutanoate <=> 1,3-Diaminopropane + CO2 (R07650, EC 4.1.1.86). Catalysed by L-2,4-diaminobutyrate decarboxylase: FOB21_15390.
Uroporphyrinogen I <=> Coproporphyrinogen I. Uroporphyrinogen I <=> Coproporphyrinogen I + 4 CO2 (R04972, EC 4.1.1.37). Catalysed by uroporphyrinogen decarboxylase: FOB21_14950.
Heme <=> Heme O. Heme + H2O + trans,trans-Farnesyl diphosphate <=> Heme O + Diphosphate (R07411, EC 2.5.1.141). Catalysed by heme o synthase: cyoE (FOB21_02805).
3-Phospho-D-glycerate <=> 3-Phospho-D-glyceroyl phosphate. ATP + 3-Phospho-D-glycerate <=> ADP + 3-Phospho-D-glyceroyl phosphate (R01512, EC 2.7.2.3). Catalysed by phosphoglycerate kinase: pgk (FOB21_16695).
3-Phospho-D-glycerate <=> 3-Phosphonooxypyruvate. 3-Phospho-D-glycerate + NAD+ <=> 3-Phosphonooxypyruvate + NADH + H+ (R01513, EC 1.1.1.95). Catalysed by D-3-phosphoglycerate dehydrogenase / 2-oxoglutarate reductase: serA (FOB21_07830).
L-Serine <=> Pyruvate. L-Serine <=> Pyruvate + Ammonia (R00220, EC 4.3.1.19). Catalysed by threonine dehydratase: ilvA (FOB21_16960).
L-Serine <=> O-Phospho-L-serine. O-Phospho-L-serine + H2O <=> L-Serine + Orthophosphate (R00582, EC 3.1.3.3). Catalysed by phosphoserine phosphatase: serB (FOB21_10340); phosphoserine / homoserine phosphotransferase: thrH.
O-Phospho-L-serine <=> 3-Phosphonooxypyruvate. O-Phospho-L-serine + 2-Oxoglutarate <=> 3-Phosphonooxypyruvate + L-Glutamate (R04173, EC 2.6.1.52). Catalysed by phosphoserine aminotransferase: serC (FOB21_05145).
L-Cystathionine <=> L-Homocysteine. L-Cystathionine + H2O <=> L-Homocysteine + Ammonia + Pyruvate (R01286, EC 4.4.1.13). Catalysed by cysteine-S-conjugate beta-lyase: FOB21_07570.
L-Homocysteine <=> L-Methionine. 5-Methyltetrahydrofolate + L-Homocysteine <=> Tetrahydrofolate + L-Methionine (R00946, EC 2.1.1.13). Catalysed by 5-methyltetrahydrofolate--homocysteine methyltransferase: metH (FOB21_14230).
2-(2'-Methylthio)ethylmalic acid <=> 3-(2'-Methylthio)ethylmalic acid (R08620, EC 4.2.1.170). Catalysed by 3-isopropylmalate/(R)-2-methylmalate dehydratase large subunit: leuC.
2-Oxo-5-methylthiopentanoic acid <=> Homomethionine. 2-Oxo-5-methylthiopentanoic acid + L-Amino acid <=> Homomethionine + 2-Oxo acid (R08622, EC 2.6.1.-). Catalysed by branched-chain amino acid aminotransferase: FOB21_12500.
L-Homocysteine <=> L-Methionine. 5-Methyltetrahydropteroyltri-L-glutamate + L-Homocysteine <=> Tetrahydropteroyltri-L-glutamate + L-Methionine (R04405, EC 2.1.1.14). Catalysed by 5-methyltetrahydropteroyltriglutamate--homocysteine methyltransferase: FOB21_00675.
D-Glycerate <=> 2-Phospho-D-glycerate. D-Glycerate + ATP <=> 2-Phospho-D-glycerate + ADP (R08572, EC 2.7.1.165). Catalysed by glycerate 2-kinase: FOB21_11960.
2-Phospho-D-glycerate <=> Phosphoenolpyruvate. 2-Phospho-D-glycerate <=> Phosphoenolpyruvate + H2O (R00658, EC 4.2.1.11). Catalysed by enolase 1/2/3: FOB21_02490.
2-Phospho-D-glycerate <=> 3-Phospho-D-glycerate (R01518, EC 5.4.2.12). Catalysed by 2,3-bisphosphoglycerate-independent phosphoglycerate mutase: FOB21_08470.
Ammonia <=> L-Glutamine. L-Glutamine + H2O <=> L-Glutamate + Ammonia (R00256, EC 3.5.1.2, 6.3.5.5). Catalysed by glutaminase: FOB21_14215; carbamoyl-phosphate synthase large subunit: carB; carbamoyl-phosphate synthase small subunit: carA.
L-Proline <=> (S)-1-Pyrroline-5-carboxylate. L-Proline + NAD+ <=> (S)-1-Pyrroline-5-carboxylate + NADH + H+ (R01248, EC 1.5.1.2). Catalysed by pyrroline-5-carboxylate reductase: FOB21_12770.
L-Proline <=> (S)-1-Pyrroline-5-carboxylate. L-Proline + NADP+ <=> (S)-1-Pyrroline-5-carboxylate + NADPH + H+ (R01251, EC 1.5.1.2). Catalysed by pyrroline-5-carboxylate reductase: FOB21_12770.
L-Proline <=> (S)-1-Pyrroline-5-carboxylate. L-Proline + Quinone <=> (S)-1-Pyrroline-5-carboxylate + Hydroquinone (R01253, EC 1.5.5.2). Catalysed by RHH-type transcriptional regulator, proline utilization regulon repressor / proline dehydrogenase / delta 1-pyrroline-5-carboxylate dehydrogenase: putA (FOB21_16785).
ATP + Glycerol <=> ADP + sn-Glycerol 3-phosphate (R00847, EC 2.7.1.30). Catalysed by glycerol kinase: glpK (FOB21_13510).
Links D-Glyceraldehyde and D-Glycerate. D-Glyceraldehyde + NAD+ + H2O <=> D-Glycerate + NADH + H+ (R01752, EC 1.2.1.3). Catalysed by aldehyde dehydrogenase (NAD+): FOB21_03025.
Links Triacylglycerol and 1,2-Diacyl-sn-glycerol. Triacylglycerol + H2O <=> 1,2-Diacyl-sn-glycerol + Fatty acid (R02250, EC 3.1.1.3). Catalysed by triacylglycerol lipase: FOB21_07890, FOB21_07895, FOB21_07900, FOB21_07905.
CDP-diacylglycerol <=> Phosphatidylserine. CDP-diacylglycerol + L-Serine <=> CMP + Phosphatidylserine (R01800, EC 2.7.8.8). Catalysed by CDP-diacylglycerol---serine O-phosphatidyltransferase: pssA (FOB21_07140).
Phosphatidylserine <=> Phosphatidylethanolamine. Phosphatidylserine <=> Phosphatidylethanolamine + CO2 (R02055, EC 4.1.1.65). Catalysed by phosphatidylserine decarboxylase: psd (FOB21_10385).
Phosphatidate <=> CDP-diacylglycerol. CTP + Phosphatidate <=> Diphosphate + CDP-diacylglycerol (R01799, EC 2.7.7.41). Catalysed by phosphatidate cytidylyltransferase: FOB21_16570.
1,2-Diacyl-sn-glycerol <=> Phosphatidate. ATP + 1,2-Diacyl-sn-glycerol <=> ADP + Phosphatidate (R02240, EC 2.7.1.107). Catalysed by diacylglycerol kinase (ATP): FOB21_01340.
Links Triacylglycerol and 1,2-Diacyl-sn-glycerol. Triacylglycerol + CoA <=> 1,2-Diacyl-sn-glycerol + Acyl-CoA (R02251, EC 2.3.1.20). Catalysed by wax synthase / diacylglycerol O-acyltransferase: FOB21_14070.
Phosphatidylcholine <=> (9Z,12Z,15Z)-Octadecatrienoic acid. Phosphatidylcholine + H2O <=> 1-Acyl-sn-glycero-3-phosphocholine + (9Z,12Z,15Z)-Octadecatrienoic acid (R07859, EC 3.1.1.4). Catalysed by phospholipase A1/A2: FOB21_16925.
Phosphatidylcholine <=> (9Z,12Z,15Z)-Octadecatrienoic acid. Phosphatidylcholine + H2O <=> 2-Acyl-sn-glycero-3-phosphocholine + (9Z,12Z,15Z)-Octadecatrienoic acid (R07860, EC 3.1.1.32). Catalysed by phospholipase A1/A2: FOB21_16925.
ADP <=> ATP. ATP + NDP <=> ADP + Nucleoside triphosphate (R00331, EC 2.7.4.6). Catalysed by nucleoside-diphosphate kinase: FOB21_12385.
L-Glutamate 5-semialdehyde <=> L-Glutamyl 5-phosphate. L-Glutamate 5-semialdehyde + Orthophosphate + NADP+ <=> L-Glutamyl 5-phosphate + NADPH + H+ (R03313, EC 1.2.1.41). Catalysed by glutamate-5-semialdehyde dehydrogenase: FOB21_12200.
N-Acetyl-L-glutamate 5-semialdehyde <=> N-Acetyl-L-glutamate 5-phosphate. N-Acetyl-L-glutamate 5-semialdehyde + Orthophosphate + NADP+ <=> N-Acetyl-L-glutamate 5-phosphate + NADPH + H+ (R03443, EC 1.2.1.38). Catalysed by N-acetyl-gamma-glutamyl-phosphate reductase: FOB21_16975.
sn-Glycerol 3-phosphate <=> Glycerone phosphate. sn-Glycerol 3-phosphate + NAD+ <=> Glycerone phosphate + NADH + H+ (R00842, EC 1.1.1.94). Catalysed by glycerol-3-phosphate dehydrogenase (NAD(P)+): FOB21_15900.
sn-Glycerol 3-phosphate <=> Glycerone phosphate. sn-Glycerol 3-phosphate + NADP+ <=> Glycerone phosphate + NADPH + H+ (R00844, EC 1.1.1.94). Catalysed by glycerol-3-phosphate dehydrogenase (NAD(P)+): FOB21_15900.
sn-Glycerol 3-phosphate <=> 1-Acyl-sn-glycerol 3-phosphate. sn-Glycerol 3-phosphate + Acyl-CoA <=> 1-Acyl-sn-glycerol 3-phosphate + CoA (R00851, EC 2.3.1.15). Catalysed by glycerol-3-phosphate O-acyltransferase: plsB (FOB21_07605).
D-Ribulose 5-phosphate <=> D-Xylulose 5-phosphate (R01529, EC 5.1.3.1). Catalysed by ribulose-phosphate 3-epimerase: FOB21_12995.
2-Polyprenyl-6-methoxyphenol <=> 2-Polyprenyl-6-methoxy-1,4-benzoquinone. 2-Polyprenyl-6-methoxyphenol + Oxygen <=> 2-Polyprenyl-6-methoxy-1,4-benzoquinone + H2O (R08773, EC 1.14.13.-). Catalysed by 2-octaprenyl-6-methoxyphenol hydroxylase: ubiH.
2-Polyprenyl-6-methoxy-1,4-benzoquinone <=> 2-Polyprenyl-3-methyl-6-methoxy-1,4-benzoquinone. 2-Polyprenyl-6-methoxy-1,4-benzoquinone + S-Adenosyl-L-methionine <=> 2-Polyprenyl-3-methyl-6-methoxy-1,4-benzoquinone + S-Adenosyl-L-homocysteine (R08774). Catalysed by demethylmenaquinone methyltransferase / 2-methoxy-6-polyprenyl-1,4-benzoquinol methylase: ubiE.
2-Polyprenyl-3-methyl-6-methoxy-1,4-benzoquinone <=> 2-Polyprenyl-3-methyl-5-hydroxy-6-methoxy-1,4-benzoquinone. 2-Polyprenyl-3-methyl-6-methoxy-1,4-benzoquinone + Reduced acceptor + Oxygen <=> 2-Polyprenyl-3-methyl-5-hydroxy-6-methoxy-1,4-benzoquinone + Acceptor + H2O (R08775, EC 1.14.13.-). Catalysed by 3-demethoxyubiquinol 3-hydroxylase: coq7.
D-Fructose 1,6-bisphosphate <=> Glycerone phosphate + D-Glyceraldehyde 3-phosphate (R01068, EC 4.1.2.13). Catalysed by fructose-bisphosphate aldolase, class II: FOB21_16705.
D-Glyceraldehyde 3-phosphate <=> Glycerone phosphate (R01015, EC 5.3.1.1). Catalysed by triosephosphate isomerase (TIM): FOB21_08285.
D-Glyceraldehyde 3-phosphate <=> 3-Phospho-D-glyceroyl phosphate. D-Glyceraldehyde 3-phosphate + Orthophosphate + NAD+ <=> 3-Phospho-D-glyceroyl phosphate + NADH + H+ (R01061, EC 1.2.1.12). Catalysed by glyceraldehyde 3-phosphate dehydrogenase (phosphorylating): FOB21_03985, FOB21_15340.
D-Glyceraldehyde 3-phosphate + D-Fructose 6-phosphate <=> D-Erythrose 4-phosphate + D-Xylulose 5-phosphate. D-Fructose 6-phosphate + D-Glyceraldehyde 3-phosphate <=> D-Erythrose 4-phosphate + D-Xylulose 5-phosphate (R01067, EC 2.2.1.1). Catalysed by transketolase: tkt (FOB21_16265).
D-Glyceraldehyde 3-phosphate + Sedoheptulose 7-phosphate <=> D-Xylulose 5-phosphate + D-Ribose 5-phosphate. Sedoheptulose 7-phosphate + D-Glyceraldehyde 3-phosphate <=> D-Ribose 5-phosphate + D-Xylulose 5-phosphate (R01641, EC 2.2.1.1). Catalysed by transketolase: tkt.
D-Ribose 5-phosphate <=> 5-Phospho-alpha-D-ribose 1-diphosphate. ATP + D-Ribose 5-phosphate <=> AMP + 5-Phospho-alpha-D-ribose 1-diphosphate (R01049, EC 2.7.6.1). Catalysed by ribose-phosphate pyrophosphokinase: prs (FOB21_05610).
D-Ribose 5-phosphate <=> D-Ribulose 5-phosphate (R01056, EC 5.3.1.6). Catalysed by ribose 5-phosphate isomerase A: rpiA (FOB21_16965).
D-Glyceraldehyde 3-phosphate + Sedoheptulose 7-phosphate <=> D-Erythrose 4-phosphate + D-Fructose 6-phosphate. Sedoheptulose 7-phosphate + D-Glyceraldehyde 3-phosphate <=> D-Erythrose 4-phosphate + D-Fructose 6-phosphate (R08575, EC 2.2.1.2). Catalysed by transaldolase: tal (FOB21_02950).
D-Fructose 6-phosphate <=> D-Fructose 1,6-bisphosphate. D-Fructose 1,6-bisphosphate + H2O <=> D-Fructose 6-phosphate + Orthophosphate (R00762, EC 3.1.3.11). Catalysed by fructose-1,6-bisphosphatase I: FOB21_05015.
2-Oxoadipate <=> Glutaryl-CoA. 2-Oxoadipate + CoA + NAD+ <=> Glutaryl-CoA + CO2 + NADH + H+ (R01933, EC 1.2.1.-). Catalysed by dihydrolipoyl dehydrogenase: FOB21_07105, lpdA; 2-oxoglutarate dehydrogenase E2 component (dihydrolipoamide succinyltransferase): odhB.
Glutaryl-CoA <=> Crotonoyl-CoA. Glutaryl-CoA + Electron-transferring flavoprotein <=> Crotonoyl-CoA + Reduced electron-transferring flavoprotein + CO2 (R02488, EC 1.3.8.6). Catalysed by glutaryl-CoA dehydrogenase: FOB21_01575.
Indole <=> L-Tryptophan. L-Serine + Indole <=> L-Tryptophan + H2O (R00674, EC 4.2.1.20). Catalysed by tryptophan synthase alpha chain: FOB21_06845; tryptophan synthase beta chain: trpB.
meso-2,6-Diaminoheptanedioate <=> L-2-Amino-6-oxoheptanedioate. meso-2,6-Diaminoheptanedioate + NADP+ + H2O <=> L-2-Amino-6-oxoheptanedioate + Ammonia + NADPH + H+ (R02755, EC 1.4.1.16). Catalysed by diaminopimelate dehydrogenase: FOB21_15185.
Urea <=> Urea-1-carboxylate. ATP + Urea + HCO3- <=> ADP + Orthophosphate + Urea-1-carboxylate (R00774, EC 6.3.4.6). Catalysed by urea/guanidine carboxylase: uca (FOB21_01840), uca (FOB21_14715).
Urea-1-carboxylate <=> CO2. Urea-1-carboxylate + H2O <=> 2 CO2 + 2 Ammonia (R00005, EC 3.5.1.54). Catalysed by allophanate hydrolase: atzF (FOB21_01785).
Prephenate <=> 3-(4-Hydroxyphenyl)pyruvate. Prephenate + NAD+ <=> 3-(4-Hydroxyphenyl)pyruvate + CO2 + NADH + H+ (R01728, EC 1.3.1.12). Catalysed by cyclohexadieny/prephenate dehydrogenase / 3-phosphoshikimate 1-carboxyvinyltransferase: FOB21_04055.
Isocitrate <=> Oxalosuccinate. Isocitrate + NADP+ <=> Oxalosuccinate + NADPH + H+ (R01899, EC 1.1.1.42). Catalysed by isocitrate dehydrogenase: FOB21_03895, FOB21_06885.
Oxalosuccinate <=> 2-Oxoglutarate. Oxalosuccinate <=> 2-Oxoglutarate + CO2 (R00268, EC 1.1.1.42). Catalysed by isocitrate dehydrogenase: FOB21_03895, FOB21_06885.
(S)-Malate <=> Fumarate. (S)-Malate <=> Fumarate + H2O (R01082, EC 4.2.1.2). Catalysed by fumarate hydratase, class I: FOB21_12180; fumarate hydratase, class II: fumC (FOB21_01240).
D-Glucose 1-phosphate <=> alpha-D-Glucose 6-phosphate (R00959, EC 5.4.2.2). Catalysed by phosphomannomutase / phosphoglucomutase: FOB21_13415.
alpha-D-Glucose 6-phosphate <=> beta-D-Glucose 6-phosphate (R02739, EC 5.3.1.9). Catalysed by glucose-6-phosphate isomerase: FOB21_09440.
alpha-D-Glucose 6-phosphate <=> beta-D-Fructose 6-phosphate (R02740, EC 5.3.1.9). Catalysed by glucose-6-phosphate isomerase: FOB21_09440.
alpha-D-Glucose 6-phosphate <=> D-Fructose 6-phosphate (R13199, EC 5.3.1.9). Catalysed by glucose-6-phosphate isomerase: FOB21_09440.
D-Glucose 1-phosphate <=> D-Glucose 6-phosphate (R08639, EC 5.4.2.2). Catalysed by phosphomannomutase / phosphoglucomutase: FOB21_13415.
D-Glucose <=> D-Glucono-1,5-lactone. D-Glucose + Ubiquinone <=> D-Glucono-1,5-lactone + Ubiquinol (R06620, EC 1.1.5.2). Catalysed by quinoprotein glucose dehydrogenase: FOB21_06350.
D-Glucose 6-phosphate <=> D-Fructose 6-phosphate (R00771, EC 5.3.1.9). Catalysed by glucose-6-phosphate isomerase: FOB21_09440.
1D-myo-Inositol 3-phosphate <=> myo-Inositol. 1D-myo-Inositol 3-phosphate + H2O <=> myo-Inositol + Orthophosphate (R01187, EC 3.1.3.25). Catalysed by myo-inositol-1(or 4)-monophosphatase: FOB21_07675.
L-Homoserine <=> O-Succinyl-L-homoserine. Succinyl-CoA + L-Homoserine <=> CoA + O-Succinyl-L-homoserine (R01777, EC 2.3.1.46). Catalysed by homoserine O-acetyltransferase/O-succinyltransferase: FOB21_12125.
Succinate <=> Succinyl-CoA. ATP + Succinate + CoA <=> ADP + Orthophosphate + Succinyl-CoA (R00405, EC 6.2.1.5). Catalysed by succinyl-CoA synthetase alpha subunit: sucD (FOB21_14465); succinyl-CoA synthetase beta subunit: sucC (FOB21_14460).
Succinate <=> Fumarate. Quinone + Succinate <=> Hydroquinone + Fumarate (R02164, EC 1.3.5.1). Catalysed by succinate dehydrogenase flavoprotein subunit: FOB21_14435; succinate dehydrogenase iron-sulfur subunit: sdhB (FOB21_14440); succinate dehydrogenase cytochrome b subunit: sdhC (FOB21_14425); succinate dehydrogenase membrane anchor subunit: sdhD (FOB21_14430).
Succinate <=> Succinyl-CoA. Succinyl-CoA + Acetate <=> Acetyl-CoA + Succinate (R10343, EC 2.8.3.18). Catalysed by succinyl-CoA:acetate CoA-transferase: FOB21_11375.
L-Threonine <=> 2-Oxobutanoate. L-Threonine <=> 2-Oxobutanoate + Ammonia (R00996, EC 4.3.1.19). Catalysed by threonine dehydratase: ilvA.
Fe-coproporphyrin III <=> Coproporphyrin III. Fe-coproporphyrin III + 2 H+ <=> Coproporphyrin III + Fe2+ (R11329, EC 4.99.1.9). Catalysed by protoporphyrin/coproporphyrin ferrochelatase: FOB21_11545.
Aminofructose 6-phosphate <=> Iminoerythrose 4-phosphate. Aminofructose 6-phosphate + D-Ribose 5-phosphate <=> Iminoerythrose 4-phosphate + Sedoheptulose 7-phosphate (R06590, EC 2.2.1.1). Catalysed by transketolase: tkt.
AMP <=> ADP. ATP + AMP <=> 2 ADP (R00127, EC 2.7.4.3). Catalysed by adenylate kinase: FOB21_14645.
IMP <=> 1-(5'-Phosphoribosyl)-5-formamido-4-imidazolecarboxamide. IMP + H2O <=> 1-(5'-Phosphoribosyl)-5-formamido-4-imidazolecarboxamide (R01127, EC 3.5.4.10). Catalysed by phosphoribosylaminoimidazolecarboxamide formyltransferase / IMP cyclohydrolase: purH (FOB21_16485).
IMP <=> Xanthosine 5'-phosphate. IMP + NAD+ + H2O <=> Xanthosine 5'-phosphate + NADH + H+ (R01130, EC 1.1.1.205). Catalysed by IMP dehydrogenase: guaB (FOB21_10670).
Xanthosine 5'-phosphate <=> Xanthine. Xanthosine 5'-phosphate + Diphosphate <=> Xanthine + 5-Phospho-alpha-D-ribose 1-diphosphate (R02142, EC 2.4.2.22, 2.4.2.8). Catalysed by hypoxanthine phosphoribosyltransferase: hpt (FOB21_10025); xanthine phosphoribosyltransferase: FOB21_07225.
Xanthosine 5'-phosphate <=> Xanthosine. Xanthosine 5'-phosphate + H2O <=> Xanthosine + Orthophosphate (R02719, EC 3.1.3.5). Catalysed by 5'/3'-nucleotidase: surE (FOB21_15495).
Xanthosine <=> Xanthine. Xanthosine + Orthophosphate <=> Xanthine + alpha-D-Ribose 1-phosphate (R02297, EC 2.4.2.1). Catalysed by purine/pyrimidine-nucleoside phosphorylase: FOB21_08320.
L-Asparagine <=> L-Aspartate. L-Asparagine + H2O <=> L-Aspartate + Ammonia (R00485, EC 3.5.1.1). Catalysed by L-asparaginase: FOB21_11895.
Sulfate <=> Adenylyl sulfate. ATP + Sulfate <=> Diphosphate + Adenylyl sulfate (R00529, EC 2.7.7.4). Catalysed by sulfate adenylyltransferase subunit 1: cysN (FOB21_14500); sulfate adenylyltransferase subunit 2: cysD (FOB21_14495).
Ethanol <=> Acetaldehyde. Ethanol + NADP+ <=> Acetaldehyde + NADPH + H+ (R00746, EC 1.1.1.2). Catalysed by alcohol/geraniol dehydrogenase (NADP+): FOB21_09640.
Ethanol <=> Acetaldehyde. Ethanol + NAD+ <=> Acetaldehyde + NADH + H+ (R00754, EC 1.1.1.1). Catalysed by alcohol dehydrogenase: FOB21_02890; S-(hydroxymethyl)glutathione dehydrogenase / alcohol dehydrogenase: FOB21_00780, FOB21_02100; alcohol dehydrogenase: FOB21_00255.
5-Phosphoribosylamine <=> 5-Phospho-alpha-D-ribose 1-diphosphate. 5-Phosphoribosylamine + Diphosphate + L-Glutamate <=> L-Glutamine + 5-Phospho-alpha-D-ribose 1-diphosphate + H2O (R01072, EC 2.4.2.14). Catalysed by amidophosphoribosyltransferase: purF (FOB21_15930).
L-Leucine <=> 4-Methyl-2-oxopentanoate. L-Leucine + 2-Oxoglutarate <=> 4-Methyl-2-oxopentanoate + L-Glutamate (R01090, EC 2.6.1.42). Catalysed by branched-chain amino acid aminotransferase: FOB21_12500.
Butanoyl-CoA <=> Crotonoyl-CoA. Butanoyl-CoA + FAD <=> FADH2 + Crotonoyl-CoA (R01175, EC 1.3.8.1, 1.3.8.7). Catalysed by butyryl-CoA dehydrogenase: FOB21_01430; acyl-CoA dehydrogenase: FOB21_02150, FOB21_02285.
(S)-3-Hydroxybutanoyl-CoA <=> Acetoacetyl-CoA. (S)-3-Hydroxybutanoyl-CoA + NAD+ <=> Acetoacetyl-CoA + NADH + H+ (R01975, EC 1.1.1.35). Catalysed by 3-hydroxyacyl-CoA dehydrogenase / enoyl-CoA hydratase / 3-hydroxybutyryl-CoA epimerase: FOB21_06610; 3-hydroxyacyl-CoA dehydrogenase / enoyl-CoA hydratase / 3-hydroxybutyryl-CoA epimerase / enoyl-CoA isomerase: fadB (FOB21_11125).
N-Acetylornithine <=> N-Acetyl-L-glutamate 5-semialdehyde. N-Acetylornithine + 2-Oxoglutarate <=> N-Acetyl-L-glutamate 5-semialdehyde + L-Glutamate (R02283, EC 2.6.1.11). Catalysed by acetylornithine/N-succinyldiaminopimelate aminotransferase: FOB21_15510.
Long-chain alcohol <=> Wax ester. Long-chain acyl-CoA + Long-chain alcohol <=> CoA + Wax ester (R13459, EC 2.3.1.75). Catalysed by wax synthase / diacylglycerol O-acyltransferase: FOB21_14070.
(S)-3-Hydroxybutanoyl-CoA <=> Crotonoyl-CoA. (S)-3-Hydroxybutanoyl-CoA <=> Crotonoyl-CoA + H2O (R03026, EC 4.2.1.17). Catalysed by enoyl-CoA hydratase: FOB21_01425, FOB21_01535, FOB21_13050; 3-hydroxyacyl-CoA dehydrogenase / enoyl-CoA hydratase / 3-hydroxybutyryl-CoA epimerase: FOB21_06610; 3-hydroxyacyl-CoA dehydrogenase / enoyl-CoA hydratase / 3-hydroxybutyryl-CoA epimerase / enoyl-CoA isomerase: fadB.
(S)-2-Methylbutanoyl-CoA <=> 2-Methylbut-2-enoyl-CoA. (S)-2-Methylbutanoyl-CoA + Acceptor <=> 2-Methylbut-2-enoyl-CoA + Reduced acceptor (R03172, EC 1.3.8.1, 1.3.8.7). Catalysed by butyryl-CoA dehydrogenase: FOB21_01430; acyl-CoA dehydrogenase: FOB21_02150, FOB21_02285.
5-Phosphoribosylamine <=> 5'-Phosphoribosylglycinamide. ATP + 5-Phosphoribosylamine + Glycine <=> ADP + Orthophosphate + 5'-Phosphoribosylglycinamide (R04144, EC 6.3.4.13). Catalysed by phosphoribosylamine---glycine ligase: purD (FOB21_16480).
5'-Phosphoribosylglycinamide <=> 5'-Phosphoribosyl-N-formylglycinamide. 10-Formyltetrahydrofolate + 5'-Phosphoribosylglycinamide <=> Tetrahydrofolate + 5'-Phosphoribosyl-N-formylglycinamide (R04325, EC 2.1.2.2). Catalysed by phosphoribosylglycinamide formyltransferase 1: FOB21_05070.
5'-Phosphoribosyl-N-formylglycinamide <=> 2-(Formamido)-N1-(5'-phosphoribosyl)acetamidine. ATP + 5'-Phosphoribosyl-N-formylglycinamide + L-Glutamine + H2O <=> ADP + Orthophosphate + 2-(Formamido)-N1-(5'-phosphoribosyl)acetamidine + L-Glutamate (R04463, EC 6.3.5.3). Catalysed by phosphoribosylformylglycinamidine synthase: purL (FOB21_04940).
2-(Formamido)-N1-(5'-phosphoribosyl)acetamidine <=> Aminoimidazole ribotide. ATP + 2-(Formamido)-N1-(5'-phosphoribosyl)acetamidine <=> ADP + Orthophosphate + Aminoimidazole ribotide (R04208, EC 6.3.3.1). Catalysed by phosphoribosylformylglycinamidine cyclo-ligase: purM (FOB21_05075).
Aminoimidazole ribotide <=> 5-Carboxyamino-1-(5-phospho-D-ribosyl)imidazole. ATP + Aminoimidazole ribotide + HCO3- <=> ADP + Orthophosphate + 5-Carboxyamino-1-(5-phospho-D-ribosyl)imidazole (R07404, EC 6.3.4.18). Catalysed by 5-(carboxyamino)imidazole ribonucleotide synthase: FOB21_10090.
5-Carboxyamino-1-(5-phospho-D-ribosyl)imidazole <=> 1-(5-Phospho-D-ribosyl)-5-amino-4-imidazolecarboxylate (R07405, EC 5.4.99.18). Catalysed by 5-(carboxyamino)imidazole ribonucleotide mutase: purE (FOB21_10085).
1-(5-Phospho-D-ribosyl)-5-amino-4-imidazolecarboxylate <=> 1-(5'-Phosphoribosyl)-5-amino-4-(N-succinocarboxamide)-imidazole. ATP + 1-(5-Phospho-D-ribosyl)-5-amino-4-imidazolecarboxylate + L-Aspartate <=> ADP + Orthophosphate + 1-(5'-Phosphoribosyl)-5-amino-4-(N-succinocarboxamide)-imidazole (R04591, EC 6.3.2.6). Catalysed by phosphoribosylaminoimidazole-succinocarboxamide synthase: purC (FOB21_10300).
1-(5'-Phosphoribosyl)-5-amino-4-(N-succinocarboxamide)-imidazole <=> 1-(5'-Phosphoribosyl)-5-amino-4-imidazolecarboxamide. 1-(5'-Phosphoribosyl)-5-amino-4-(N-succinocarboxamide)-imidazole <=> Fumarate + 1-(5'-Phosphoribosyl)-5-amino-4-imidazolecarboxamide (R04559, EC 4.3.2.2). Catalysed by adenylosuccinate lyase: purB (FOB21_15445).
1-(5'-Phosphoribosyl)-5-amino-4-imidazolecarboxamide <=> 1-(5'-Phosphoribosyl)-5-formamido-4-imidazolecarboxamide. 10-Formyltetrahydrofolate + 1-(5'-Phosphoribosyl)-5-amino-4-imidazolecarboxamide <=> Tetrahydrofolate + 1-(5'-Phosphoribosyl)-5-formamido-4-imidazolecarboxamide (R04560, EC 2.1.2.3). Catalysed by phosphoribosylaminoimidazolecarboxamide formyltransferase / IMP cyclohydrolase: purH.
5'-Phosphoribosylglycinamide <=> 5'-Phosphoribosyl-N-formylglycinamide. Formate + ATP + 5'-Phosphoribosylglycinamide <=> ADP + Orthophosphate + 5'-Phosphoribosyl-N-formylglycinamide (R06974, EC 6.3.1.21). Catalysed by phosphoribosylglycinamide formyltransferase 2: purT (FOB21_03855).
(2S,3S)-3-Hydroxy-2-methylbutanoyl-CoA <=> 2-Methylacetoacetyl-CoA. (2S,3S)-3-Hydroxy-2-methylbutanoyl-CoA + NAD+ <=> 2-Methylacetoacetyl-CoA + NADH + H+ (R04203, EC 1.1.1.35). Catalysed by 3-hydroxyacyl-CoA dehydrogenase / enoyl-CoA hydratase / 3-hydroxybutyryl-CoA epimerase: FOB21_06610; 3-hydroxyacyl-CoA dehydrogenase / enoyl-CoA hydratase / 3-hydroxybutyryl-CoA epimerase / enoyl-CoA isomerase: fadB.
(2S,3S)-3-Hydroxy-2-methylbutanoyl-CoA <=> 2-Methylbut-2-enoyl-CoA. (2S,3S)-3-Hydroxy-2-methylbutanoyl-CoA <=> 2-Methylbut-2-enoyl-CoA + H2O (R04204, EC 4.2.1.17). Catalysed by enoyl-CoA hydratase: FOB21_01425, FOB21_01535, FOB21_13050; 3-hydroxyacyl-CoA dehydrogenase / enoyl-CoA hydratase / 3-hydroxybutyryl-CoA epimerase: FOB21_06610; 3-hydroxyacyl-CoA dehydrogenase / enoyl-CoA hydratase / 3-hydroxybutyryl-CoA epimerase / enoyl-CoA isomerase: fadB.
2-Octaprenyl-6-methoxy-1,4-benzoquinone <=> 2-Octaprenyl-3-methyl-6-methoxy-1,4-benzoquinone. 2-Octaprenyl-6-methoxy-1,4-benzoquinone + S-Adenosyl-L-methionine <=> 2-Octaprenyl-3-methyl-6-methoxy-1,4-benzoquinone + S-Adenosyl-L-homocysteine (R04990). Catalysed by demethylmenaquinone methyltransferase / 2-methoxy-6-polyprenyl-1,4-benzoquinol methylase: ubiE.
2-Octaprenyl-3-methyl-5-hydroxy-6-methoxy-1,4-benzoquinone <=> Ubiquinone-8. 2-Octaprenyl-3-methyl-5-hydroxy-6-methoxy-1,4-benzoquinone + S-Adenosyl-L-methionine <=> Ubiquinone-8 + S-Adenosyl-L-homocysteine (R05614, EC 2.1.1.64). Catalysed by 2-polyprenyl-6-hydroxyphenyl methylase / 3-demethylubiquinone-9 3-methyltransferase: ubiG.
UDP-glucose <=> D-Glucose 1-phosphate. UTP + D-Glucose 1-phosphate <=> Diphosphate + UDP-glucose (R00289, EC 2.7.7.9). Catalysed by UTP--glucose-1-phosphate uridylyltransferase: galU (FOB21_09450).
UDP-glucose <=> alpha,alpha'-Trehalose 6-phosphate. UDP-glucose + alpha-D-Glucose 6-phosphate <=> UDP + alpha,alpha'-Trehalose 6-phosphate (R02737, EC 2.4.1.15). Catalysed by trehalose 6-phosphate synthase: FOB21_13970.
alpha,alpha'-Trehalose 6-phosphate <=> alpha,alpha-Trehalose. alpha,alpha'-Trehalose 6-phosphate + H2O <=> alpha,alpha-Trehalose + Orthophosphate (R02778, EC 3.1.3.12). Catalysed by trehalose 6-phosphate phosphatase: otsB (FOB21_13975).
Enzyme N6-(dihydrolipoyl)lysine + NAD+ <=> Enzyme N6-(lipoyl)lysine + NADH + H+ (R07618, EC 1.8.1.4). Catalysed by dihydrolipoyl dehydrogenase: FOB21_07105, lpdA.

[Modules complete in this genome]
Valine/isoleucine biosynthesis, pyruvate => valine / 2-oxobutanoate => isoleucine (M00019)
Cysteine biosynthesis, serine => cysteine (M00021)
Shikimate pathway, phosphoenolpyruvate + erythrose-4P => chorismate (M00022)
Tryptophan biosynthesis, chorismate => tryptophan (M00023)
Histidine biosynthesis, PRPP => histidine (M00026)
Glyoxylate cycle (M00012)
Threonine biosynthesis, aspartate => homoserine => threonine (M00018)
Heme biosynthesis, plants and bacteria, glutamate => heme (M00121)
Leucine biosynthesis, 2-oxoisovalerate => 2-oxoisocaproate (M00432)
Siroheme biosynthesis, glutamyl-tRNA => siroheme (M00846)
